# Cardiolipin Biosynthesis CL(18:2(9Z,12Z)/18:4(6Z,9Z,12Z,15Z)/22:6(4Z,7Z,10Z,13Z,16Z,19Z)/18:4(6Z,9Z,12Z,15Z)) (SMP0217911)

Organism: Homo sapiens
Category: Metabolite Pathway / Metabolic

## Summary
Cardiolipin (CL) is an important component of the inner mitochondrial membrane where it constitutes about 20% of the total lipid composition. It is essential for the optimal function of numerous enzymes that are involved in mitochondrial energy metabolism (Wikipedia). Cardiolipin biosynthesis occurs mainly in the mitochondria, but there also exists an alternative synthesis route for CDP-diacylglycerol that takes place in the endoplasmic reticulum. This second route may supplement this pathway. All membrane-localized enzymes are coloured dark green in the image. First, dihydroxyacetone phosphate (or glycerone phosphate) from glycolysis is used by the cytosolic enzyme glycerol-3-phosphate dehydrogenase [NAD(+)] to synthesize sn-glycerol 3-phosphate. Second, the mitochondrial outer membrane enzyme glycerol-3-phosphate acyltransferase esterifies an acyl-group to the sn-1 position of sn-glycerol 3-phosphate to form 1-acyl-sn-glycerol 3-phosphate (lysophosphatidic acid or LPA). Third, the enzyme 1-acyl-sn-glycerol-3-phosphate acyltransferase converts LPA into phosphatidic acid (PA or 1,2-diacyl-sn-glycerol 3-phosphate) by esterifying an acyl-group to the sn-2 position of the glycerol backbone. PA is then transferred to the inner mitochondrial membrane to continue cardiolipin synthesis. Fourth, magnesium-dependent phosphatidate cytidylyltransferase catalyzes the conversion of PA into CDP-diacylglycerol. Fifth, CDP-diacylglycerol--glycerol-3-phosphate 3-phosphatidyltransferase synthesizes phosphatidylglycerophosphate (PGP). Sixth, phosphatidylglycerophosphatase and protein-tyrosine phosphatase dephosphorylates PGP to form phosphatidylglycerol (PG). Last, cardiolipin synthase catalyzes the synthesis of cardiolipin by transferring a phosphatidyl group from a second CDP-diacylglycerol to PG. It requires a divalent metal cation cofactor.

## References
PMID 16678169, PMID 21173190, PMID 22409430, PMID 18238778, PMID 16460752, PMID 24549054, PMID 7772607, PMID 14702039, PMID 17974005